One subsystem of output_orthofinder_from_IAI1 (PaulineGHG/aucomana), a genome-scale metabolic model of an organism or community that the file does not name: 3 reactions and 3 genes.

- S-adenosyl-L-homocysteine + H2O -> S-ribosyl-L-homocysteine + adenine in the cytosol. 5'-methylthioadenosine/S-adenosylhomocysteine nucleosidase, encoded by EcHS_A0163.
- S-ribosyl-L-homocysteine -> L-homocysteine + autoinducer 2 in the cytosol. S-ribosylhomocysteinase, encoded by EcHS_A2823.
- O-succinyl-L-homoserine + L-cysteine <-> L-cystathionine + H+ + succinate in the cytosol. cystathionine gamma-synthase, PLP-dependent, encoded by EcHS_A4172.

Genes: EcHS_A0163, EcHS_A4172, EcHS_A2823

Subsystem: L-cysteine biosynthesis VI (reverse transsulfuration)